# Valine, leucine and isoleucine biosynthesis - Cupriavidus necator NH9
KEGG pathway cuh00290
Organism: Cupriavidus necator NH9 (Prokaryotes > Bacteria > Betaproteobacteria > Cupriavidus)
Derived from the reference map by orthology, which does not show that the pathway is active here.
Class: Metabolism > Amino acid metabolism

Valine/isoleucine biosynthesis, pyruvate => valine / 2-oxobutanoate => isoleucine (module M00019, complete in this genome)
1) Pyruvate => (S)-2-Acetolactate. (S)-2-Acetolactate + CO2 <=> 2 Pyruvate (R00226, EC 2.2.1.6). Catalysed by acetolactate synthase I/II/III large subunit: BJN34_05500, BJN34_11340, BJN34_24565, BJN34_24875, BJN34_30525; acetolactate synthase I/III small subunit: BJN34_05505.
2) (S)-2-Acetolactate <=> 3-Hydroxy-3-methyl-2-oxobutanoic acid (R05071, EC 1.1.1.86). Catalysed by ketol-acid reductoisomerase: BJN34_05510, BJN34_22515.
3) 3-Hydroxy-3-methyl-2-oxobutanoic acid <=> (R)-2,3-Dihydroxy-3-methylbutanoate. (R)-2,3-Dihydroxy-3-methylbutanoate + NADP+ <=> 3-Hydroxy-3-methyl-2-oxobutanoic acid + NADPH + H+ (R04440, EC 1.1.1.86). Catalysed by ketol-acid reductoisomerase: BJN34_05510, BJN34_22515.
Alternative to steps 2-3: (S)-2-Acetolactate => (R)-2,3-Dihydroxy-3-methylbutanoate. (R)-2,3-Dihydroxy-3-methylbutanoate + NADP+ <=> (S)-2-Acetolactate + NADPH + H+ (R04439, EC 1.1.1.86). Catalysed by ketol-acid reductoisomerase: BJN34_05510, BJN34_22515.
4) (R)-2,3-Dihydroxy-3-methylbutanoate => 3-Methyl-2-oxobutanoic acid. (R)-2,3-Dihydroxy-3-methylbutanoate <=> 3-Methyl-2-oxobutanoic acid + H2O (R04441, EC 4.2.1.9). Catalysed by dihydroxy-acid dehydratase: BJN34_15970, BJN34_23035.
5) 3-Methyl-2-oxobutanoic acid => L-Valine. L-Valine + 2-Oxoglutarate <=> 3-Methyl-2-oxobutanoic acid + L-Glutamate (R01214, EC 2.6.1.42). Catalysed by branched-chain amino acid aminotransferase: BJN34_03390, BJN34_25380.
6) New starting compound: 2-Oxobutanoate => (S)-2-Aceto-2-hydroxybutanoate. Pyruvate + 2-Oxobutanoate <=> (S)-2-Aceto-2-hydroxybutanoate + CO2 (R08648, EC 2.2.1.6). Catalysed by acetolactate synthase I/II/III large subunit: BJN34_05500, BJN34_11340, BJN34_24565, BJN34_24875, BJN34_30525; acetolactate synthase I/III small subunit: BJN34_05505.
7) (S)-2-Aceto-2-hydroxybutanoate <=> (R)-3-Hydroxy-3-methyl-2-oxopentanoate (R05069, EC 1.1.1.86). Catalysed by ketol-acid reductoisomerase: BJN34_05510, BJN34_22515.
8) (R)-3-Hydroxy-3-methyl-2-oxopentanoate <=> (R)-2,3-Dihydroxy-3-methylpentanoate. (R)-2,3-Dihydroxy-3-methylpentanoate + NADP+ <=> (R)-3-Hydroxy-3-methyl-2-oxopentanoate + NADPH + H+ (R05068, EC 1.1.1.86). Catalysed by ketol-acid reductoisomerase: BJN34_05510, BJN34_22515.
9) (R)-2,3-Dihydroxy-3-methylpentanoate => (S)-3-Methyl-2-oxopentanoic acid. (R)-2,3-Dihydroxy-3-methylpentanoate <=> (S)-3-Methyl-2-oxopentanoic acid + H2O (R05070, EC 4.2.1.9). Catalysed by dihydroxy-acid dehydratase: BJN34_15970, BJN34_23035.
10) (S)-3-Methyl-2-oxopentanoic acid => L-Isoleucine. L-Isoleucine + 2-Oxoglutarate <=> (S)-3-Methyl-2-oxopentanoic acid + L-Glutamate (R02199, EC 2.6.1.42). Catalysed by branched-chain amino acid aminotransferase: BJN34_03390, BJN34_25380.

Leucine biosynthesis, 2-oxoisovalerate => 2-oxoisocaproate (module M00432, complete in this genome)
1) 3-Methyl-2-oxobutanoic acid + Acetyl-CoA => alpha-Isopropylmalate. alpha-Isopropylmalate + CoA <=> Acetyl-CoA + 3-Methyl-2-oxobutanoic acid + H2O (R01213, EC 2.3.3.13). Catalysed by 2-isopropylmalate synthase: BJN34_05530, BJN34_20420.
2) alpha-Isopropylmalate <=> (2R,3S)-3-Isopropylmalate. alpha-Isopropylmalate <=> 2-Isopropylmaleate + H2O (R03968, EC 4.2.1.33). Catalysed by 3-isopropylmalate/(R)-2-methylmalate dehydratase large subunit: BJN34_14045, BJN34_20325, BJN34_23355, BJN34_26705, BJN34_30375, BJN34_33795; 3-isopropylmalate/(R)-2-methylmalate dehydratase small subunit: BJN34_14035, BJN34_20320, BJN34_23350, BJN34_26710, BJN34_30380, BJN34_33800. Then: (2R,3S)-3-Isopropylmalate <=> 2-Isopropylmaleate + H2O (R04001, EC 4.2.1.33). Catalysed by 3-isopropylmalate/(R)-2-methylmalate dehydratase large subunit: BJN34_14045, BJN34_20325, BJN34_23355, BJN34_26705, BJN34_30375, BJN34_33795; 3-isopropylmalate/(R)-2-methylmalate dehydratase small subunit: BJN34_14035, BJN34_20320, BJN34_23350, BJN34_26710, BJN34_30380, BJN34_33800.
3) (2R,3S)-3-Isopropylmalate => 4-Methyl-2-oxopentanoate. (2R,3S)-3-Isopropylmalate + NAD+ <=> (2S)-2-Isopropyl-3-oxosuccinate + NADH + H+ (R04426, EC 1.1.1.85). Catalysed by 3-isopropylmalate dehydrogenase: BJN34_14030. Then: 4-Methyl-2-oxopentanoate + CO2 <=> (2S)-2-Isopropyl-3-oxosuccinate (R01652). Non-enzymatic.

Isoleucine biosynthesis, pyruvate => 2-oxobutanoate (module M00535, partly present)
1) Pyruvate => (R)-2-Methylmalate. Reaction R07399. No gene is listed for this step.
2) (R)-2-Methylmalate => 2-Methylmaleate. (R)-2-Methylmalate <=> 2-Methylmaleate + H2O (R03896, EC 4.2.1.35). Catalysed by 3-isopropylmalate/(R)-2-methylmalate dehydratase large subunit: BJN34_14045, BJN34_20325, BJN34_23355, BJN34_26705, BJN34_30375, BJN34_33795; 3-isopropylmalate/(R)-2-methylmalate dehydratase small subunit: BJN34_14035, BJN34_20320, BJN34_23350, BJN34_26710, BJN34_30380, BJN34_33800.
3) 2-Methylmaleate => D-erythro-3-Methylmalate. 2-Methylmaleate + H2O <=> D-erythro-3-Methylmalate (R03898, EC 4.2.1.35). Catalysed by 3-isopropylmalate/(R)-2-methylmalate dehydratase large subunit: BJN34_14045, BJN34_20325, BJN34_23355, BJN34_26705, BJN34_30375, BJN34_33795; 3-isopropylmalate/(R)-2-methylmalate dehydratase small subunit: BJN34_14035, BJN34_20320, BJN34_23350, BJN34_26710, BJN34_30380, BJN34_33800.
4) D-erythro-3-Methylmalate => 2-Oxobutanoate. 2-Oxobutanoate + CO2 + NADH + H+ <=> D-erythro-3-Methylmalate + NAD+ (R00994, EC 1.1.1.85). Catalysed by 3-isopropylmalate dehydrogenase: BJN34_14030.

Further reactions
L-Threonine => 2-Oxobutanoate. L-Threonine <=> 2-Oxobutanoate + Ammonia (R00996, EC 4.3.1.19). Catalysed by threonine dehydratase: BJN34_02650.
3-Methyl-2-oxobutanoic acid <=> L-Valine. L-Valine + Pyruvate <=> 3-Methyl-2-oxobutanoic acid + L-Alanine (R01215, EC 2.6.1.66). Catalysed by alanine-synthesizing transaminase: BJN34_11565.
3-Methyl-2-oxobutanoic acid => L-Valine. L-Valine + H2O + NAD+ <=> 3-Methyl-2-oxobutanoic acid + Ammonia + NADH + H+ (R01434, EC 1.4.1.9). Catalysed by leucine dehydrogenase: BJN34_24955.
(S)-3-Methyl-2-oxopentanoic acid => L-Isoleucine. L-Isoleucine + NAD+ + H2O <=> (S)-3-Methyl-2-oxopentanoic acid + Ammonia + NADH + H+ (R02196, EC 1.4.1.9). Catalysed by leucine dehydrogenase: BJN34_24955.
L-Leucine <=> 4-Methyl-2-oxopentanoate. L-Leucine + H2O + NAD+ <=> 4-Methyl-2-oxopentanoate + Ammonia + NADH + H+ (R01088, EC 1.4.1.9). Catalysed by leucine dehydrogenase: BJN34_24955.
L-Leucine <=> 4-Methyl-2-oxopentanoate. L-Leucine + 2-Oxoglutarate <=> 4-Methyl-2-oxopentanoate + L-Glutamate (R01090, EC 2.6.1.42). Catalysed by branched-chain amino acid aminotransferase: BJN34_03390, BJN34_25380.

Compounds on the reference map, across all species
Pyruvate; Acetyl-CoA; 2-Oxobutanoate; L-Leucine; 3-Methyl-2-oxobutanoic acid; L-Valine; L-Threonine; 4-Methyl-2-oxopentanoate; L-Isoleucine; (S)-3-Methyl-2-oxopentanoic acid; 2-Methylmaleate; alpha-Isopropylmalate; (R)-2-Methylmalate; 2-Isopropylmaleate; 3-Hydroxy-3-methyl-2-oxobutanoic acid; (2S)-2-Isopropyl-3-oxosuccinate; (R)-2,3-Dihydroxy-3-methylbutanoate; (2R,3S)-3-Isopropylmalate; (S)-2-Aceto-2-hydroxybutanoate; (R)-2,3-Dihydroxy-3-methylpentanoate; (S)-2-Acetolactate; D-erythro-3-Methylmalate; (R)-3-Hydroxy-3-methyl-2-oxopentanoate

Modules complete in this genome
Valine/isoleucine biosynthesis, pyruvate => valine / 2-oxobutanoate => isoleucine (M00019)
Isoleucine biosynthesis, threonine => 2-oxobutanoate => isoleucine (M00570)
Leucine biosynthesis, 2-oxoisovalerate => 2-oxoisocaproate (M00432)

Related pathways
Glycine, serine and threonine metabolism; Valine, leucine and isoleucine degradation; Pyruvate metabolism
